One subsystem of Model Exported from COBRA Toolbox (ashi198/GSMM_internship), a genome-scale metabolic model of an organism or community that the file does not name: 8 reactions and 18 genes.
The model file names no subsystems; reactions are grouped by the subsystem or pathway that their identifiers have in BiGG, VMH, KEGG or MetaCyc, so a group may be only a fragment of its pathway.

1. L-aspartate 1-carboxy-lyase (beta-alanine-forming)
   L-Aspartate ⇌ CO2 + beta-Alanine  (unknownCompartment1)
   Genes: COBRAProtein276 or COBRAProtein457 or COBRAProtein459
   Note: Included by getKEGGModelForOrganism (using HMMs)

2. 3-aminopropanal:NAD+ oxidoreductase
   H2O + NAD+ + 3-Aminopropanal ⇌ NADH + H+ + beta-Alanine  (unknownCompartment1)
   Genes: COBRAProtein85 or COBRAProtein86 or COBRAProtein87 or COBRAProtein90 or COBRAProtein91
   Note: Included by getKEGGModelForOrganism (using HMMs)

3. L-Alanine:3-oxopropanoate aminotransferase
   L-Alanine + 3-Oxopropanoate ⇌ Pyruvate + beta-Alanine  (unknownCompartment1)
   Genes: COBRAProtein275 or COBRAProtein277
   Note: Included by getKEGGModelForOrganism (using HMMs)

4. beta-alanine:2-oxoglutarate aminotransferase
   2-Oxoglutarate + beta-Alanine ⇌ L-Glutamate + 3-Oxopropanoate  (unknownCompartment1)
   Genes: COBRAProtein275 or COBRAProtein276 or COBRAProtein277 or COBRAProtein278
   Note: Included by getKEGGModelForOrganism (using HMMs)

5. 3-Oxopropanoate:NAD+ oxidoreductase (decarboxylating, CoA-acetylating)
   NAD+ + CoA + 3-Oxopropanoate ⇌ NADH + CO2 + Acetyl-CoA + H+  (unknownCompartment1)
   Genes: COBRAProtein85 or COBRAProtein87 or COBRAProtein88
   Note: Included by getKEGGModelForOrganism (using HMMs)

6. 3-Oxopropanoate:NADP+ oxidoreductase (decarboxylating, CoA-acetylating)
   NADP+ + CoA + 3-Oxopropanoate ⇌ NADPH + CO2 + Acetyl-CoA + H+  (unknownCompartment1)
   Genes: COBRAProtein85 or COBRAProtein87 or COBRAProtein88
   Note: Included by getKEGGModelForOrganism (using HMMs)

7. (R)-Pantoate:beta-alanine ligase (AMP-forming)
   ATP + beta-Alanine + (R)-Pantoate ⇌ Diphosphate + AMP + Pantothenate  (unknownCompartment1)
   Genes: COBRAProtein622
   Note: Included by getKEGGModelForOrganism (using HMMs)

8. 3-Hydroxypropionyl-CoA hydro-lyase
   3-Hydroxypropionyl-CoA ⇌ H2O + Propenoyl-CoA  (unknownCompartment1)
   Genes: COBRAProtein38 or COBRAProtein39 or COBRAProtein502 or COBRAProtein516 or COBRAProtein611
   Note: Included by getKEGGModelForOrganism (using HMMs)

Subsystem: beta-Alanine metabolism